EMBL GEMs Paludibacter propionicigenes WB4: Methionine Metabolism
Organism: Paludibacter propionicigenes WB4
16 reactions and 10 genes.
The model file names no subsystems; reactions are grouped by the subsystem or pathway that their identifiers have in BiGG, VMH, KEGG or MetaCyc, so a group may be only a fragment of its pathway.

1. Homoserine O trans acetylase, EC 2.3.1.31
   Acetyl-CoA + L-Homoserine <-> Coenzyme A + O Acetyl L homoserine  (cytosol)
   Genes: WP_013443724.1 or WP_013446087.1

2. O acetylhomoserine  thiol  lyase, EC 2.5.1.49
   Hydrogen sulfide + O Acetyl L homoserine -> Acetate + H+ + L-Homocysteine  (cytosol)
   Genes: WP_013444730.1 or WP_013445121.1 or WP_013446087.1

3. Adenosylhomocysteinase, EC 3.3.1.1
   S-Adenosyl-L-homocysteine + H2O <-> Adenosine + L-Homocysteine  (cytosol)
   Genes: WP_013445893.1

4. Methionine synthase, EC 2.1.1.13
   5-Methyltetrahydrofolate + L-Homocysteine -> H+ + L-Methionine + 5,6,7,8-Tetrahydrofolate  (cytosol)
   Genes: WP_013445255.1

5. Methionine adenosyltransferase, EC 2.5.1.6
   ATP + H2O + L-Methionine -> S-Adenosyl-L-methionine + Phosphate + Diphosphate  (cytosol)
   Genes: WP_013444752.1

6. Cytosine 5 methyltransferase, EC 2.1.1.37
   S-Adenosyl-L-methionine + Cytosine <-> S-Adenosyl-L-homocysteine + H+ + 5-Methylcytosine  (cytosol)

7. S-adenosylhomocysteine nucleosidase, EC 3.2.2.9
   S-Adenosyl-L-homocysteine + H2O -> Adenine + S-Ribosyl-L-homocysteine  (cytosol)
   Genes: WP_013444172.1

8. Methionine oxidation (spontaneous)
   Hydrogen peroxide + L-Methionine -> H2O + L-Methionine Sulfoxide  (cytosol)
   Genes: none (spontaneous)

9. L-methionine-S-oxide reductase, EC 1.8.4.14
   L-Methionine Sulfoxide + Reduced thioredoxin -> H2O + L-Methionine + Oxidized thioredoxin  (cytosol)
   Genes: WP_041620164.1

10. Methionine oxidation 2 (spontaneous)
   Hydrogen peroxide + L-Methionine -> H2O + L-methionine-R-sulfoxide  (cytosol)
   Genes: none (spontaneous)

11. L-methionine-R-sulfoxide reductase, EC 1.8.4.14
   L-methionine-R-sulfoxide + Reduced thioredoxin -> H2O + L-Methionine + Oxidized thioredoxin  (cytosol)
   Genes: WP_041620164.1

12. METS, EC 2.1.1.13
   5-Methyltetrahydrofolate + L-Homocysteine -> L-Methionine + 5,6,7,8-Tetrahydrofolate  (cytosol)
   Genes: WP_013445255.1

13. Homoserine O-succinyltransferase, EC 2.3.1.46
   L-Homoserine + Succinyl-CoA -> Coenzyme A + O-Succinyl-L-homoserine  (cytosol)
   Genes: WP_013443724.1

14. O-succinylhomoserine lyase (L-cysteine), EC 2.5.1.48
   L-Cysteine + O-Succinyl-L-homoserine -> L-Cystathionine + H+ + Succinate  (cytosol)
   Genes: WP_013446087.1

15. Cystathionine b-lyase, EC 4.4.1.8
   L-Cystathionine + H2O -> L-Homocysteine + Ammonium + Pyruvate  (cytosol)
   Genes: WP_013444866.1 or WP_013445121.1

16. O-succinylhomoserine lyase (H2S), EC 2.5.1.48
   Hydrogen sulfide + O-Succinyl-L-homoserine -> H+ + L-Homocysteine + Succinate  (cytosol)
   Genes: WP_013446087.1